A KEGG organism pathway
Organism: Escherichia coli O8 IAI1 (commensal) (Prokaryotes > Bacteria > Enterobacteria > Escherichia)
Genes are placed on KEGG's reference pathway by orthology. The organism may not use every step.

Reactions
Propenoyl-CoA <=> 3-Hydroxypropionyl-CoA. 3-Hydroxypropionyl-CoA <=> Propenoyl-CoA + H2O (R03045, EC 4.2.1.17). Catalysed by enoyl-CoA hydratase: paaF (ECIAI1_1393); 3-hydroxyacyl-CoA dehydrogenase / enoyl-CoA hydratase / 3-hydroxybutyryl-CoA epimerase: yfcX (ECIAI1_2418); 3-hydroxyacyl-CoA dehydrogenase / enoyl-CoA hydratase / 3-hydroxybutyryl-CoA epimerase / enoyl-CoA isomerase: fadB (ECIAI1_4039).
(R)-Methylmalonyl-CoA <=> Succinyl-CoA (R00833, EC 5.4.99.2). Catalysed by methylmalonyl-CoA mutase: yliK (ECIAI1_3037).
Oxaloacetate + Propanoyl-CoA <=> 2-Methylcitrate. 2-Methylcitrate + CoA <=> Propanoyl-CoA + Oxaloacetate + H2O (R00931, EC 2.3.3.5). Catalysed by 2-methylcitrate synthase: prpC (ECIAI1_0334).
2-Methylcitrate => (Z)-But-2-ene-1,2,3-tricarboxylate. 2-Methylcitrate <=> (Z)-But-2-ene-1,2,3-tricarboxylate + H2O (R04424, EC 4.2.1.79). Catalysed by 2-methylcitrate dehydratase: prpD (ECIAI1_0335).
(Z)-But-2-ene-1,2,3-tricarboxylate <=> (2S,3R)-3-Hydroxybutane-1,2,3-tricarboxylate. (2S,3R)-3-Hydroxybutane-1,2,3-tricarboxylate <=> (Z)-But-2-ene-1,2,3-tricarboxylate + H2O (R04425, EC 4.2.1.99). Catalysed by aconitate hydratase 2 / 2-methylisocitrate dehydratase: acnB (ECIAI1_0116); aconitate hydratase A / 2-methylisocitrate dehydratase: acnA (ECIAI1_1299).
(2S,3R)-3-Hydroxybutane-1,2,3-tricarboxylate <=> Succinate. (2S,3R)-3-Hydroxybutane-1,2,3-tricarboxylate <=> Pyruvate + Succinate (R00409, EC 4.1.3.30). Catalysed by isocitrate/methylisocitrate lyase: aceA (ECIAI1_4235); methylisocitrate lyase: prpB (ECIAI1_0333).
Propanoyl-CoA <=> Propionyladenylate. Propionyladenylate + CoA <=> AMP + Propanoyl-CoA (R00926, EC 6.2.1.1, 6.2.1.17). Catalysed by acetyl-CoA synthetase: acs (ECIAI1_4302); propionyl-CoA synthetase: prpE (ECIAI1_0336).
Propionyladenylate <=> Propanoate. ATP + Propanoate <=> Diphosphate + Propionyladenylate (R01354, EC 6.2.1.1, 6.2.1.17). Catalysed by acetyl-CoA synthetase: acs; propionyl-CoA synthetase: prpE.
Propanoyl phosphate <=> Propanoyl-CoA. Propanoyl-CoA + Orthophosphate <=> Propanoyl phosphate + CoA (R00921, EC 2.3.1.8). Catalysed by phosphate acetyltransferase: pta (ECIAI1_2372).
Propanoyl-CoA => Succinyl-CoA. Propanoyl-CoA + Succinate <=> Succinyl-CoA + Propanoate (R11773, EC 2.8.3.27). Catalysed by propionyl-CoA:succinyl-CoA transferase: ygfH (ECIAI1_3040).
2-Oxobutanoate <=> Propanoyl-CoA. 2-Oxobutanoate + CoA <=> Propanoyl-CoA + Formate (R06987, EC 2.3.1.54). Catalysed by formate C-acetyltransferase: pflB (ECIAI1_0943), tdcE (ECIAI1_3263).
Enzyme N6-(dihydrolipoyl)lysine => Enzyme N6-(lipoyl)lysine. Enzyme N6-(dihydrolipoyl)lysine + NAD+ <=> Enzyme N6-(lipoyl)lysine + NADH + H+ (R07618, EC 1.8.1.4). Catalysed by dihydrolipoyl dehydrogenase: lpd (ECIAI1_0114).
Propanoate <=> Propanoyl phosphate. ATP + Propanoate <=> ADP + Propanoyl phosphate (R01353, EC 2.7.2.1, 2.7.2.15). Catalysed by acetate kinase: ackA (ECIAI1_2371); propionate kinase: tdcD (ECIAI1_3264).
Propenoyl-CoA => Propanoyl-CoA. Propanoyl-CoA + NADP+ <=> Propenoyl-CoA + NADPH + H+ (R00919, EC 1.3.1.-). Catalysed by acrylyl-CoA reductase (NADPH): yhdH (ECIAI1_3396).
beta-Alanine <=> 3-Oxopropanoate. beta-Alanine + 2-Oxoglutarate <=> 3-Oxopropanoate + L-Glutamate (R00908, EC 2.6.1.19). Catalysed by 4-aminobutyrate aminotransferase: puuE (ECIAI1_1327); 4-aminobutyrate aminotransferase / (S)-3-amino-2-methylpropionate transaminase / 5-aminovalerate transaminase: gabT (ECIAI1_2758).
Acetyl-CoA => Malonyl-CoA. ATP + Acetyl-CoA + HCO3- <=> ADP + Orthophosphate + Malonyl-CoA (R00742, EC 6.4.1.2). Catalysed by acetyl-CoA carboxylase, biotin carboxylase subunit: accC (ECIAI1_3399); acetyl-CoA carboxylase carboxyl transferase subunit alpha: accA (ECIAI1_0185); acetyl-CoA carboxylase carboxyl transferase subunit beta: accD (ECIAI1_2393); acetyl-CoA carboxylase biotin carboxyl carrier protein: accB (ECIAI1_3398).
(S)-Methylmalonyl-CoA => Propanoyl-CoA. (S)-Methylmalonyl-CoA <=> Propanoyl-CoA + CO2 (R00923, EC 4.1.1.-). Catalysed by methylmalonyl-CoA decarboxylase: ygfG (ECIAI1_3039).
Succinate <=> Succinyl-CoA. ATP + Succinate + CoA <=> ADP + Orthophosphate + Succinyl-CoA (R00405, EC 6.2.1.5). Catalysed by succinyl-CoA synthetase alpha subunit: sucD (ECIAI1_0702); succinyl-CoA synthetase beta subunit: sucC (ECIAI1_0701).
Glycerone phosphate => Methylglyoxal. Glycerone phosphate <=> Methylglyoxal + Orthophosphate (R01016, EC 4.2.3.3). Catalysed by methylglyoxal synthase: mgsA (ECIAI1_1004).
Methylglyoxal => Hydroxyacetone. Methylglyoxal + NADPH + H+ <=> Hydroxyacetone + NADP+ (R02528, EC 1.1.1.-). Catalysed by NADP-dependent alcohol dehydrogenase: yqhD (ECIAI1_3160).
Hydroxyacetone => Propane-1,2-diol. Propane-1,2-diol + NAD+ <=> Hydroxyacetone + NADH + H+ (R10717, EC 1.1.1.6). Catalysed by glycerol dehydrogenase: gldA (ECIAI1_4154).
Propane-1,2-diol <=> (S)-Lactaldehyde. Propane-1,2-diol + NAD+ <=> (S)-Lactaldehyde + NADH + H+ (R02257, EC 1.1.1.77). Catalysed by lactaldehyde reductase: fucO (ECIAI1_2909).
Methylglyoxal => Hydroxyacetone. Methylglyoxal + NADH + H+ <=> Hydroxyacetone + NAD+ (R10718, EC 1.1.1.-). Catalysed by methylglyoxal reductase: ydjG (ECIAI1_1834).
(S)-Lactaldehyde <=> Methylglyoxal. (S)-Lactaldehyde + NAD+ <=> Methylglyoxal + NADH + H+ (R10715, EC 1.1.1.6). Catalysed by glycerol dehydrogenase: gldA.

Compounds on the reference map, across all species
Acetyl-CoA; Oxaloacetate; Succinate; Thiamin diphosphate; Malonyl-CoA; Succinyl-CoA; beta-Alanine; Propanoyl-CoA; 2-Oxobutanoate; Glycerone phosphate; Propanoate; (S)-Lactate; 3-Oxopropanoate; (S)-Lactaldehyde; Propanal; Acrylic acid; Methylglyoxal; Propane-1,2-diol; (S)-Methylmalonyl-CoA; Propynoate; Lactoyl-CoA; Propenoyl-CoA; 3-Hydroxypropanoate; (R)-Methylmalonyl-CoA; Methylmalonate; 2-Methylcitrate; beta-Alanyl-CoA; Propanoyl phosphate; (Z)-But-2-ene-1,2,3-tricarboxylate; (2S,3R)-3-Hydroxybutane-1,2,3-tricarboxylate; Hydroxyacetone; 3-Hydroxypropionyl-CoA; Propane-1-ol; Propionyladenylate; 2-Hydroxybutanoic acid; 3-Oxopropionyl-CoA; (S)-Methylmalonate semialdehyde; Enzyme N6-(lipoyl)lysine; Enzyme N6-(dihydrolipoyl)lysine; 2-(alpha-Hydroxypropyl)thiamine diphosphate; Enzyme N6-(S-propyldihydrolipoyl)lysine; 2-Methyl-trans-aconitate

The pathway described above: Propanoate metabolism - Escherichia coli O8 IAI1 (commensal)
KEGG pathway ecr00640
Class: Metabolism > Carbohydrate metabolism

Modules complete in this genome
Methylcitrate cycle (M00982)

Related pathways
Glycolysis / Gluconeogenesis; Citrate cycle (TCA cycle); Glycine, serine and threonine metabolism; Cysteine and methionine metabolism; Valine, leucine and isoleucine degradation; beta-Alanine metabolism; Pyruvate metabolism; C5-Branched dibasic acid metabolism; Pantothenate and CoA biosynthesis
